threo-tetrahydrobiopterin biosynthesis in an organism or community that the file does not name
Subsystem of TRUNC_050 (petemeng/metagenomics-best-practices), a genome-scale metabolic model of an organism or community that the file does not name. It holds 5 reactions and 1 gene.

- H2O + GTP → 2 H+ + Formate + 7,8-Dihydroneopterin 3'-triphosphate in the cytosol. GTP 7,8-8,9-dihydrolase (EC 3.5.4.16), encoded by TRUNC_050__k141_40894_15.
- H2O + Formamidopyrimidine nucleoside triphosphate ⇌ H+ + Formate + 2,5-Diaminopyrimidine nucleoside triphosphate in the cytosol. formamidopyrimidine nucleoside triphosphate amidohydrolase (EC 3.5.4.16), encoded by TRUNC_050__k141_40894_15.
- 2,5-Diaminopyrimidine nucleoside triphosphate ⇌ 2,5-Diamino-6-(5'-triphosphoryl-3',4'-trihydroxy-2'-oxopentyl)- amino-4-oxopyrimidine in the cytosol. 2,5-Diaminopyrimidine nucleoside triphosphate mutase (EC 3.5.4.16), encoded by TRUNC_050__k141_40894_15.
- 2,5-Diamino-6-(5'-triphosphoryl-3',4'-trihydroxy-2'-oxopentyl)- amino-4-oxopyrimidine → H2O + 7,8-Dihydroneopterin 3'-triphosphate in the cytosol. 2-Amino-4-hydroxy-6-(erythro-1,2,3-trihydroxypropyl) dihydropteridine triphosphate hydrolase (EC 3.5.4.16), encoded by TRUNC_050__k141_40894_15.
- H2O + GTP → H+ + Formamidopyrimidine nucleoside triphosphate in the cytosol. GTP 8,9-hydrolase (EC 3.5.4.16), encoded by TRUNC_050__k141_40894_15.